alpha-Linolenic acid metabolism in Burkholderia xenovorans (strain LB400)
Subsystem of Path2Models BMID000000141567, a genome-scale metabolic model of Burkholderia xenovorans (strain LB400). It holds 9 reactions and 78 genes.
The model assigns no subsystems; reactions are grouped by the KEGG pathway of their KEGG reaction, so a group may be only a fragment of its pathway. Arrows are two-way because the pipeline did not curate directions.

1. R07899 (MNXR17658_i), EC 2.3.1.16
   CoA + OPC4-3-ketoacyl-CoA ⇌ acetyl-CoA(4-) + jasmonoyl-CoA  (intracellular)
   Genes: Bxe_A0469 or Bxe_A2764 or Bxe_A4036 or Bxe_B2167 or Bxe_C0597 or MetaCyc_GJII_7935_MONOMER or MetaCyc_GJII_8251_MONOMER or MetaCyc_GJII_5477_MONOMER or MetaCyc_GJII_7274_MONOMER or MetaCyc_GJII_1705_MONOMER or MetaCyc_GJII_1719_MONOMER or MetaCyc_GJII_1720_MONOMER or MetaCyc_GJII_2194_MONOMER or MetaCyc_GJII_4087_MONOMER

2. R07895 (MNXR17654_i), EC 2.3.1.16
   CoA + OPC6-3-ketoacyl-CoA ⇌ acetyl-CoA(4-) + OPC4-CoA  (intracellular)
   Genes: Bxe_A0469 or Bxe_A2764 or Bxe_A4036 or Bxe_B2167 or Bxe_C0597 or MetaCyc_GJII_7935_MONOMER or MetaCyc_GJII_8251_MONOMER or MetaCyc_GJII_5477_MONOMER or MetaCyc_GJII_7274_MONOMER or MetaCyc_GJII_1705_MONOMER or MetaCyc_GJII_1719_MONOMER or MetaCyc_GJII_1720_MONOMER or MetaCyc_GJII_2194_MONOMER or MetaCyc_GJII_4087_MONOMER

3. R07891 (MNXR17650_i), EC 2.3.1.16
   CoA + OPC8-3-ketoacyl-CoA ⇌ acetyl-CoA(4-) + OPC6-CoA  (intracellular)
   Genes: Bxe_A0469 or Bxe_A2764 or Bxe_A4036 or Bxe_B2167 or Bxe_C0597 or MetaCyc_GJII_7935_MONOMER or MetaCyc_GJII_8251_MONOMER or MetaCyc_GJII_5477_MONOMER or MetaCyc_GJII_7274_MONOMER or MetaCyc_GJII_1705_MONOMER or MetaCyc_GJII_1719_MONOMER or MetaCyc_GJII_1720_MONOMER or MetaCyc_GJII_2194_MONOMER or MetaCyc_GJII_4087_MONOMER

4. R07893 (MNXR17652_i), EC 4.2.1.17, 4.2.1.74
   H2O + OPC6-trans-2-enoyl-CoA ⇌ OPC6-3-hydroxyacyl-CoA  (intracellular)
   Genes: MetaCyc_GJII_7941_MONOMER or MetaCyc_GJII_7975_MONOMER or MetaCyc_GJII_8439_MONOMER or MetaCyc_GJII_8576_MONOMER or MetaCyc_GJII_5740_MONOMER or MetaCyc_GJII_5747_MONOMER or MetaCyc_GJII_5755_MONOMER or MetaCyc_GJII_1741_MONOMER or MetaCyc_GJII_2455_MONOMER or MetaCyc_GJII_7903_MONOMER or MetaCyc_GJII_7904_MONOMER or MetaCyc_GJII_7921_MONOMER or MetaCyc_GJII_7923_MONOMER or MetaCyc_GJII_7932_MONOMER or MetaCyc_GJII_7976_MONOMER or MetaCyc_GJII_7984_MONOMER or MetaCyc_GJII_8169_MONOMER or MetaCyc_GJII_8220_MONOMER or MetaCyc_GJII_8221_MONOMER or MetaCyc_GJII_8257_MONOMER or MetaCyc_GJII_8297_MONOMER or MetaCyc_GJII_8427_MONOMER or MetaCyc_GJII_8488_MONOMER or MetaCyc_GJII_8508_MONOMER or MetaCyc_GJII_8521_MONOMER or MetaCyc_GJII_8542_MONOMER or MetaCyc_GJII_8545_MONOMER or MetaCyc_GJII_8687_MONOMER or MetaCyc_GJII_4828_MONOMER or MetaCyc_GJII_4902_MONOMER or MetaCyc_GJII_5110_MONOMER or MetaCyc_GJII_6500_MONOMER or MetaCyc_GJII_6562_MONOMER or MetaCyc_GJII_6563_MONOMER or MetaCyc_GJII_6644_MONOMER or MetaCyc_GJII_6689_MONOMER or MetaCyc_GJII_7372_MONOMER or MetaCyc_GJII_234_MONOMER or MetaCyc_GJII_433_MONOMER or MetaCyc_GJII_573_MONOMER or MetaCyc_GJII_899_MONOMER or MetaCyc_GJII_900_MONOMER or MetaCyc_GJII_1290_MONOMER or MetaCyc_GJII_1718_MONOMER or MetaCyc_GJII_1734_MONOMER or MetaCyc_GJII_2031_MONOMER or MetaCyc_GJII_3113_MONOMER or MetaCyc_GJII_3552_MONOMER or MetaCyc_GJII_4085_MONOMER or MetaCyc_GJII_4088_MONOMER

5. R07894 (MNXR17653_i), EC 1.1.1.211, 1.1.1.35
   H(+) + NADH(2-) + OPC6-3-ketoacyl-CoA ⇌ OPC6-3-hydroxyacyl-CoA + NAD(+)  (intracellular)
   Genes: MetaCyc_GJII_7931_MONOMER or MetaCyc_GJII_7934_MONOMER or MetaCyc_GJII_7985_MONOMER or MetaCyc_GJII_8250_MONOMER or MetaCyc_GJII_8541_MONOMER or MetaCyc_GJII_8575_MONOMER or MetaCyc_GJII_8684_MONOMER or MetaCyc_GJII_4693_MONOMER or MetaCyc_GJII_7275_MONOMER or MetaCyc_GJII_431_MONOMER or MetaCyc_GJII_1291_MONOMER or MetaCyc_GJII_2258_MONOMER or MetaCyc_GJII_3145_MONOMER or MetaCyc_GJII_3787_MONOMER

6. R07898 (MNXR17657_i), EC 1.1.1.211, 1.1.1.35
   H(+) + NADH(2-) + OPC4-3-ketoacyl-CoA ⇌ OPC4-3-hydroxyacyl-CoA + NAD(+)  (intracellular)
   Genes: MetaCyc_GJII_7931_MONOMER or MetaCyc_GJII_7934_MONOMER or MetaCyc_GJII_7985_MONOMER or MetaCyc_GJII_8250_MONOMER or MetaCyc_GJII_8541_MONOMER or MetaCyc_GJII_8575_MONOMER or MetaCyc_GJII_8684_MONOMER or MetaCyc_GJII_4693_MONOMER or MetaCyc_GJII_7275_MONOMER or MetaCyc_GJII_431_MONOMER or MetaCyc_GJII_1291_MONOMER or MetaCyc_GJII_2258_MONOMER or MetaCyc_GJII_3145_MONOMER or MetaCyc_GJII_3787_MONOMER

7. R07897 (MNXR17656_i), EC 4.2.1.17, 4.2.1.74
   H2O + OPC4-trans-2-enoyl-CoA ⇌ OPC4-3-hydroxyacyl-CoA  (intracellular)
   Genes: MetaCyc_GJII_7941_MONOMER or MetaCyc_GJII_7975_MONOMER or MetaCyc_GJII_8439_MONOMER or MetaCyc_GJII_8576_MONOMER or MetaCyc_GJII_5740_MONOMER or MetaCyc_GJII_5747_MONOMER or MetaCyc_GJII_5755_MONOMER or MetaCyc_GJII_1741_MONOMER or MetaCyc_GJII_2455_MONOMER or MetaCyc_GJII_7903_MONOMER or MetaCyc_GJII_7904_MONOMER or MetaCyc_GJII_7921_MONOMER or MetaCyc_GJII_7923_MONOMER or MetaCyc_GJII_7932_MONOMER or MetaCyc_GJII_7976_MONOMER or MetaCyc_GJII_7984_MONOMER or MetaCyc_GJII_8169_MONOMER or MetaCyc_GJII_8220_MONOMER or MetaCyc_GJII_8221_MONOMER or MetaCyc_GJII_8257_MONOMER or MetaCyc_GJII_8297_MONOMER or MetaCyc_GJII_8427_MONOMER or MetaCyc_GJII_8488_MONOMER or MetaCyc_GJII_8508_MONOMER or MetaCyc_GJII_8521_MONOMER or MetaCyc_GJII_8542_MONOMER or MetaCyc_GJII_8545_MONOMER or MetaCyc_GJII_8687_MONOMER or MetaCyc_GJII_4828_MONOMER or MetaCyc_GJII_4902_MONOMER or MetaCyc_GJII_5110_MONOMER or MetaCyc_GJII_6500_MONOMER or MetaCyc_GJII_6562_MONOMER or MetaCyc_GJII_6563_MONOMER or MetaCyc_GJII_6644_MONOMER or MetaCyc_GJII_6689_MONOMER or MetaCyc_GJII_7372_MONOMER or MetaCyc_GJII_234_MONOMER or MetaCyc_GJII_433_MONOMER or MetaCyc_GJII_573_MONOMER or MetaCyc_GJII_899_MONOMER or MetaCyc_GJII_900_MONOMER or MetaCyc_GJII_1290_MONOMER or MetaCyc_GJII_1718_MONOMER or MetaCyc_GJII_1734_MONOMER or MetaCyc_GJII_2031_MONOMER or MetaCyc_GJII_3113_MONOMER or MetaCyc_GJII_3552_MONOMER or MetaCyc_GJII_4085_MONOMER or MetaCyc_GJII_4088_MONOMER

8. R07890 (MNXR17649_i), EC 1.1.1.211, 1.1.1.35
   H(+) + NADH(2-) + OPC8-3-ketoacyl-CoA ⇌ OPC8-3-hydroxyacyl-CoA + NAD(+)  (intracellular)
   Genes: MetaCyc_GJII_7931_MONOMER or MetaCyc_GJII_7934_MONOMER or MetaCyc_GJII_7985_MONOMER or MetaCyc_GJII_8250_MONOMER or MetaCyc_GJII_8541_MONOMER or MetaCyc_GJII_8575_MONOMER or MetaCyc_GJII_8684_MONOMER or MetaCyc_GJII_4693_MONOMER or MetaCyc_GJII_7275_MONOMER or MetaCyc_GJII_431_MONOMER or MetaCyc_GJII_1291_MONOMER or MetaCyc_GJII_2258_MONOMER or MetaCyc_GJII_3145_MONOMER or MetaCyc_GJII_3787_MONOMER

9. R07889 (MNXR17648_i), EC 4.2.1.17, 4.2.1.74
   H2O + OPC8-trans-2-enoyl-CoA ⇌ OPC8-3-hydroxyacyl-CoA  (intracellular)
   Genes: MetaCyc_GJII_7941_MONOMER or MetaCyc_GJII_7975_MONOMER or MetaCyc_GJII_8439_MONOMER or MetaCyc_GJII_8576_MONOMER or MetaCyc_GJII_5740_MONOMER or MetaCyc_GJII_5747_MONOMER or MetaCyc_GJII_5755_MONOMER or MetaCyc_GJII_1741_MONOMER or MetaCyc_GJII_2455_MONOMER or MetaCyc_GJII_7903_MONOMER or MetaCyc_GJII_7904_MONOMER or MetaCyc_GJII_7921_MONOMER or MetaCyc_GJII_7923_MONOMER or MetaCyc_GJII_7932_MONOMER or MetaCyc_GJII_7976_MONOMER or MetaCyc_GJII_7984_MONOMER or MetaCyc_GJII_8169_MONOMER or MetaCyc_GJII_8220_MONOMER or MetaCyc_GJII_8221_MONOMER or MetaCyc_GJII_8257_MONOMER or MetaCyc_GJII_8297_MONOMER or MetaCyc_GJII_8427_MONOMER or MetaCyc_GJII_8488_MONOMER or MetaCyc_GJII_8508_MONOMER or MetaCyc_GJII_8521_MONOMER or MetaCyc_GJII_8542_MONOMER or MetaCyc_GJII_8545_MONOMER or MetaCyc_GJII_8687_MONOMER or MetaCyc_GJII_4828_MONOMER or MetaCyc_GJII_4902_MONOMER or MetaCyc_GJII_5110_MONOMER or MetaCyc_GJII_6500_MONOMER or MetaCyc_GJII_6562_MONOMER or MetaCyc_GJII_6563_MONOMER or MetaCyc_GJII_6644_MONOMER or MetaCyc_GJII_6689_MONOMER or MetaCyc_GJII_7372_MONOMER or MetaCyc_GJII_234_MONOMER or MetaCyc_GJII_433_MONOMER or MetaCyc_GJII_573_MONOMER or MetaCyc_GJII_899_MONOMER or MetaCyc_GJII_900_MONOMER or MetaCyc_GJII_1290_MONOMER or MetaCyc_GJII_1718_MONOMER or MetaCyc_GJII_1734_MONOMER or MetaCyc_GJII_2031_MONOMER or MetaCyc_GJII_3113_MONOMER or MetaCyc_GJII_3552_MONOMER or MetaCyc_GJII_4085_MONOMER or MetaCyc_GJII_4088_MONOMER

Genes: Bxe_A0469, Bxe_A2764, Bxe_A4036, Bxe_B2167, Bxe_C0597, MetaCyc_GJII_7935_MONOMER, MetaCyc_GJII_8251_MONOMER, MetaCyc_GJII_5477_MONOMER, MetaCyc_GJII_7274_MONOMER, MetaCyc_GJII_1705_MONOMER, MetaCyc_GJII_1719_MONOMER, MetaCyc_GJII_1720_MONOMER, MetaCyc_GJII_2194_MONOMER, MetaCyc_GJII_4087_MONOMER, MetaCyc_GJII_7941_MONOMER, MetaCyc_GJII_7975_MONOMER, MetaCyc_GJII_8439_MONOMER, MetaCyc_GJII_8576_MONOMER, MetaCyc_GJII_5740_MONOMER, MetaCyc_GJII_5747_MONOMER, MetaCyc_GJII_5755_MONOMER, MetaCyc_GJII_1741_MONOMER, MetaCyc_GJII_2455_MONOMER, MetaCyc_GJII_7903_MONOMER, MetaCyc_GJII_7904_MONOMER, MetaCyc_GJII_7921_MONOMER, MetaCyc_GJII_7923_MONOMER, MetaCyc_GJII_7932_MONOMER, MetaCyc_GJII_7976_MONOMER, MetaCyc_GJII_7984_MONOMER, MetaCyc_GJII_8169_MONOMER, MetaCyc_GJII_8220_MONOMER, MetaCyc_GJII_8221_MONOMER, MetaCyc_GJII_8257_MONOMER, MetaCyc_GJII_8297_MONOMER, MetaCyc_GJII_8427_MONOMER, MetaCyc_GJII_8488_MONOMER, MetaCyc_GJII_8508_MONOMER, MetaCyc_GJII_8521_MONOMER, MetaCyc_GJII_8542_MONOMER, MetaCyc_GJII_8545_MONOMER, MetaCyc_GJII_8687_MONOMER, MetaCyc_GJII_4828_MONOMER, MetaCyc_GJII_4902_MONOMER, MetaCyc_GJII_5110_MONOMER, MetaCyc_GJII_6500_MONOMER, MetaCyc_GJII_6562_MONOMER, MetaCyc_GJII_6563_MONOMER, MetaCyc_GJII_6644_MONOMER, MetaCyc_GJII_6689_MONOMER, MetaCyc_GJII_7372_MONOMER, MetaCyc_GJII_234_MONOMER, MetaCyc_GJII_433_MONOMER, MetaCyc_GJII_573_MONOMER, MetaCyc_GJII_899_MONOMER, MetaCyc_GJII_900_MONOMER, MetaCyc_GJII_1290_MONOMER, MetaCyc_GJII_1718_MONOMER, MetaCyc_GJII_1734_MONOMER, MetaCyc_GJII_2031_MONOMER, MetaCyc_GJII_3113_MONOMER, MetaCyc_GJII_3552_MONOMER, MetaCyc_GJII_4085_MONOMER, MetaCyc_GJII_4088_MONOMER, MetaCyc_GJII_7931_MONOMER, MetaCyc_GJII_7934_MONOMER, MetaCyc_GJII_7985_MONOMER, MetaCyc_GJII_8250_MONOMER, MetaCyc_GJII_8541_MONOMER, MetaCyc_GJII_8575_MONOMER, MetaCyc_GJII_8684_MONOMER, MetaCyc_GJII_4693_MONOMER, MetaCyc_GJII_7275_MONOMER, MetaCyc_GJII_431_MONOMER, MetaCyc_GJII_1291_MONOMER, MetaCyc_GJII_2258_MONOMER, MetaCyc_GJII_3145_MONOMER, MetaCyc_GJII_3787_MONOMER